iCre1355_auto (FarukEfe/McMasterU-iGEM-2025-Modelling): Cofactor recycling
Organism: Chlamydomonas reinhardtii
4 reactions and 11 genes.

1. ferrocytochrome c recycle, chloroplast (CY_focytc_h)
   Ferricytochrome c <-> Ferrocytochrome c  (chloroplast)
   Genes: Cre16.g670950.t1.2 or Cre16.g651050.t1.2

2. ferrocytochrome b5 recycle, cytosol (CY_focytb5_c)
   Ferricytochrome b5 <-> Ferrocytochrome b5  (cytosol)
   Genes: Cre16.g659350.t1.2 or Cre16.g659300.t1.1 or Cre13.g574800.t1.2 or Cre13.g574800.t2.1 or Cre13.g586550.t1.2 or Cre16.g659250.t1.2

3. electron transfer flavoprotein (ETF)
   Electron transfer flavoprotein oxidized + Flavin adenine dinucleotide reduced -> Electron transfer flavoprotein reduced + Flavin adenine dinucleotide oxidized  (mitochondria)
   Genes: Cre16.g687950.t1.2 and Cre12.g554953.t1.1

4. Electron transfer flavoprotein-ubiquinone oxidoreductase (ETFQO)
   Electron transfer flavoprotein reduced + Ubiquinone -> Electron transfer flavoprotein oxidized + Ubiquinol  (mitochondria)
   Genes: Cre02.g094300.t1.2

Genes: Cre16.g670950.t1.2, Cre16.g651050.t1.2, Cre16.g659350.t1.2, Cre16.g659300.t1.1, Cre13.g574800.t1.2, Cre13.g574800.t2.1, Cre13.g586550.t1.2, Cre16.g659250.t1.2, Cre16.g687950.t1.2, Cre12.g554953.t1.1, Cre02.g094300.t1.2